Alanine, aspartate and glutamate metabolism in Ligilactobacillus murinus
Subsystem of Lactobacillus murinus strain UBA3408 (Tjmoutinho/Lactobacillus), a genome-scale metabolic model of Ligilactobacillus murinus. It holds 10 reactions and 11 genes.
The model file names no subsystems; reactions are grouped by the subsystem or pathway that their identifiers have in BiGG, VMH, KEGG or MetaCyc, so a group may be only a fragment of its pathway.

- H2O + N-Acetyl-L-aspartate ⇌ Acetate + L-Aspartate in the cytosol. N-Acetyl-L-aspartate amidohydrolase (EC 3.5.1.15), encoded by 1622_._18_._peg_._1274.
- H2O + ATP + L-Aspartate + L-Glutamine → PPi + AMP + L-Glutamate + 2 H+ + L-Asparagine in the cytosol. L-aspartate:L-glutamine amido-ligase (AMP-forming) (EC 6.3.5.4), encoded by 1622_._18_._peg_._305.
- ATP + NH3 + L-Glutamate → ADP + Phosphate + L-Glutamine + H+ in the cytosol. L-Glutamate:ammonia ligase (ADP-forming) (EC 6.3.1.2), encoded by 1622_._18_._peg_._1012.
- H2O + NADP + L-Glutamate ⇌ NADPH + NH3 + 2-Oxoglutarate + H+ in the cytosol. L-Glutamate:NADP+ oxidoreductase (deaminating) (EC 1.4.1.3, 1.4.1.4), encoded by 1622_._18_._peg_._643.
- 2-Oxoglutarate + L-Aspartate ⇌ L-Glutamate + Oxaloacetate in the cytosol. L-Aspartate:2-oxoglutarate aminotransferase (EC 2.6.1.1), encoded by 1622_._18_._peg_._112 or 1622_._18_._peg_._327.
- H2O + L-Asparagine → NH3 + L-Aspartate in the cytosol. L-Asparagine amidohydrolase (EC 3.5.1.1, 3.5.1.38), encoded by 1622_._18_._peg_._567.
- ATP + NH3 + L-Aspartate → PPi + AMP + 2 H+ + L-Asparagine in the cytosol. L-Aspartate:ammonia ligase (AMP-forming) (EC 6.3.1.1, 6.3.5.4), encoded by 1622_._18_._peg_._503.
- ATP + L-Aspartate + Citrulline ⇌ PPi + AMP + 2 H+ + L-Argininosuccinate in the cytosol. L-Citrulline:L-aspartate ligase (AMP-forming) (EC 6.3.4.5), encoded by 1622_._18_._peg_._398.
- L-Argininosuccinate ⇌ L-Arginine + Fumarate in the cytosol. 2-(Nomega-L-arginino)succinate arginine-lyase (fumarate-forming) (EC 4.3.2.1), encoded by 1622_._18_._peg_._397.
- H2O + 2 ATP + CO2 + NH3 ⇌ 2 ADP + Phosphate + 3 H+ + Carbamoylphosphate in the cytosol. Carbon-dioxide:ammonia ligase (ADP-forming,carbamate-phosphorylating) (EC 6.3.4.16, 6.3.4.16-), encoded by 1622_._18_._peg_._1031.